One subsystem of Generated by homology with MetaCyc database (JunGeng/Microbiota-D3), a genome-scale metabolic model of Parasutterella excrementihominis YIT 11859: 6 reactions and 4 genes.

reaction | equation | compartment | EC | gene rule | PMID
3-oxo-cis-Delta9-hexadecenoyl-[acp] reductase | 3-oxo-cis-D9-hexadecenoyl-ACPs + NADPH + H+ -> 3-hydroxy-cis-D9-hexaecenoyl-ACPs + NADP+ | system | 1.1.1.100 | fabG | -
3-hydroxy cis Delta9-hexadecenoyl-[acp] dehydratase | 3-hydroxy-cis-D9-hexaecenoyl-ACPs -> O-[S-(2E,9Z-hexadecadienoylpantetheine)-4'-phosphoryl]-L-serine residue + H2O | system | 4.2.1.59 | fabZ | -
palmitoleoyl-[acp]:NAD+ oxidoreductase | NADH + H+ + O-[S-(2E,9Z-hexadecadienoylpantetheine)-4'-phosphoryl]-L-serine residue -> NAD+ + O-(S-9Z-hexadecenoylpantetheine-4'-phosphoryl)-L-serine residue | system | 1.3.1.9 | HMPREF9439_RS06640 or HMPREF9439_RS06175 | -
3-oxo-cis-Delta7-tetradecenoyl-[acp] reductase | 3-oxo-cis-D7-tetradecenoyl-ACPs + NADPH + H+ -> 3-hydroxy-cis-D7-tetraecenoyl-ACPs + NADP+ | system | 1.1.1.100 | fabG | -
3-hydroxy cis Delta7-tetradecenoyl-[acp] dehydratase | 3-hydroxy-cis-D7-tetraecenoyl-ACPs -> Trans-D2-cis-D7-tetradecenoyl-ACPs + H2O | system | 4.2.1.59 | fabZ | -
cis-Delta7-tetradecenoyl-[acp]:NAD+ oxidoreductase | NADH + H+ + Trans-D2-cis-D7-tetradecenoyl-ACPs -> Cis-Delta7-tetradecenoyl-ACPs + NAD+ | system | 1.3.1.9 | HMPREF9439_RS06640 or HMPREF9439_RS06175 | -

Subsystem: palmitoleate biosynthesis I (from (5Z)-dodec-5-enoate)